One carbon pool by folate in Psychromonas ingrahamii 37
Subsystem of KBase model GCF_000015285.1, a genome-scale metabolic model of Psychromonas ingrahamii 37. It holds 7 reactions and 4 genes.
The model file names no subsystems; reactions are grouped by the subsystem or pathway that their identifiers have in BiGG, VMH, KEGG or MetaCyc, so a group may be only a fragment of its pathway.

reaction | equation | compartment | EC | gene rule | PMID
5-methyltetrahydrofolate:NADP+ oxidoreductase | NADP + 5-Methyltetrahydrofolate <=> NADPH + H+ + 5-10-Methylenetetrahydrofolate | cytosol | 1.5.1.20 | PING_RS06800 | -
5,10-methylenetetrahydrofolate:NADP+ oxidoreductase | NADP + 5-10-Methylenetetrahydrofolate <=> NADPH + 5-10-Methenyltetrahydrofolate | cytosol | 1.5.1.5 | PING_RS07760 | -
5,10-Methenyltetrahydrofolate 5-hydrolase(decyclizing) | H2O + 5-10-Methenyltetrahydrofolate <=> H+ + 10-Formyltetrahydrofolate | cytosol | 3.5.4.9 | PING_RS07760 | -
5-methyltetrahydrofolate:NAD+ oxidoreductase | NAD + 5-Methyltetrahydrofolate <=> NADH + H+ + 5-10-Methylenetetrahydrofolate | cytosol | 1.5.1.20 | PING_RS06800 | -
5-Formyltetrahydrofolate cyclo-ligase (ADP-forming) | ATP + 5-Formyltetrahydrofolate => ADP + Phosphate + 5-10-Methenyltetrahydrofolate | cytosol | 6.3.3.2 | PING_RS03185 | -
5,6,7,8-Tetrahydrofolate:NADP+ oxidoreductase | NADP + Tetrahydrofolate <=> NADPH + H+ + Dihydrofolate | cytosol | 1.5.1.3 | PING_RS05550 | -
Dihydrofolate:NADP+ oxidoreductase | NADP + Dihydrofolate <=> NADPH + H+ + Folate | cytosol | 1.5.1.3 | PING_RS05550 | -

Genes: PING_RS06800, PING_RS07760, PING_RS03185, PING_RS05550